A KEGG organism pathway
Organism: Stigmatella aurantiaca (Prokaryotes > Bacteria > Myxococcota > Stigmatella) (part 9 of 9)
Projected from a reference pathway through KEGG orthologs, so not all of it need apply to this organism.

## Further reactions
Pyridoxal <=> Pyridoxine. Pyridoxine + NADP+ <=> Pyridoxal + NADPH + H+ (R01708, EC 1.1.1.65). Catalysed by pyridoxine 4-dehydrogenase: STAUR_0018, STAUR_1552.
Pyridoxal <=> Pyridoxamine. Pyridoxamine + H2O + Oxygen <=> Pyridoxal + Ammonia + Hydrogen peroxide (R01710, EC 1.4.3.5). Catalysed by pyridoxamine 5'-phosphate oxidase: pdxH.
Pyridoxal <=> Pyridoxine. Pyridoxine + Oxygen <=> Pyridoxal + Hydrogen peroxide (R01711, EC 1.4.3.5). Catalysed by pyridoxamine 5'-phosphate oxidase: pdxH.
(R)-S-Lactoylglutathione <=> (R)-Lactate. (R)-S-Lactoylglutathione + H2O <=> Glutathione + (R)-Lactate (R01736, EC 3.1.2.6). Catalysed by hydroxyacylglutathione hydrolase: STAUR_2300.
2-Keto-D-gluconic acid <=> D-Gluconic acid. D-Gluconic acid + FAD <=> 2-Keto-D-gluconic acid + FADH2 (R01741, EC 1.1.99.3). Catalysed by gluconate 2-dehydrogenase gamma chain: STAUR_2062.
O-Acetyl-L-homoserine <=> L-Homoserine. Acetyl-CoA + L-Homoserine <=> CoA + O-Acetyl-L-homoserine (R01776, EC 2.3.1.31). Catalysed by homoserine O-acetyltransferase/O-succinyltransferase: STAUR_7264.
O-Acetyl-L-homoserine <=> L-Homocysteine. O-Acetyl-L-homoserine + Thiosulfate + Thioredoxin + H+ <=> L-Homocysteine + Sulfite + Thioredoxin disulfide + Acetate (R02026). Catalysed by cystathionine gamma-synthase: STAUR_2777; O-acetylhomoserine (thiol)-lyase: STAUR_7265.
Imidazole-4-acetaldehyde <=> Imidazole-4-acetate. Imidazole-4-acetaldehyde + NAD+ + H2O <=> Imidazole-4-acetate + NADH + H+ (R04065, EC 1.2.1.3). Catalysed by aldehyde dehydrogenase (NAD+): STAUR_7780, STAUR_7781.
N-Methylhistamine <=> Methylimidazole acetaldehyde. N-Methylhistamine + H2O + Oxygen <=> Methylimidazole acetaldehyde + Ammonia + Hydrogen peroxide (R04674, EC 1.4.3.4). Catalysed by monoamine oxidase: STAUR_0502.
Nicotinamide-beta-riboside <=> Nicotinamide. Nicotinamide-beta-riboside + Orthophosphate <=> Nicotinamide + alpha-D-Ribose 1-phosphate (R02294, EC 2.4.2.1). Catalysed by purine-nucleoside phosphorylase: STAUR_6369; purine-nucleoside phosphorylase: deoD.
Nicotinamide-beta-riboside <=> Nicotinamide D-ribonucleotide. Nicotinamide D-ribonucleotide + H2O <=> Nicotinamide-beta-riboside + Orthophosphate (R02323, EC 3.1.3.5). Catalysed by 5'-nucleotidase: STAUR_3936, STAUR_6064; 5'/3'-nucleotidase: surE, STAUR_5796; 5'-nucleotidase / UDP-sugar diphosphatase: STAUR_3076, STAUR_3396.
Nicotinamide D-ribonucleotide <=> NAD+. NAD+ + H2O <=> AMP + Nicotinamide D-ribonucleotide (R00103, EC 3.6.1.22, 3.6.1.9). Catalysed by NAD+ diphosphatase: STAUR_7892; nucleoside triphosphate diphosphatase: STAUR_5591.
Nicotinamide D-ribonucleotide <=> NAD+. ATP + Nicotinamide D-ribonucleotide <=> Diphosphate + NAD+ (R00137, EC 2.7.7.18). Catalysed by nicotinate-nucleotide adenylyltransferase: nadD.
Nicotinamide D-ribonucleotide <=> Nicotinate D-ribonucleotide. Nicotinamide D-ribonucleotide + H2O <=> Nicotinate D-ribonucleotide + Ammonia (R02322, EC 3.5.1.42). Catalysed by nicotinamide-nucleotide amidase: STAUR_0636.
Deoxycytidine <=> Deoxyuridine. Deoxycytidine + H2O <=> Deoxyuridine + Ammonia (R02485, EC 3.5.4.5). Catalysed by cytidine deaminase: cdd.
Deoxyuridine <=> dUMP. ATP + Deoxyuridine <=> ADP + dUMP (R02099, EC 2.7.1.21). Catalysed by thymidine kinase: tdk.
Deoxyuridine <=> dUMP. dUMP + H2O <=> Deoxyuridine + Orthophosphate (R02102, EC 3.1.3.5). Catalysed by 5'-nucleotidase: STAUR_3936, STAUR_6064; 5'/3'-nucleotidase: surE, STAUR_5796; 5'-nucleotidase / UDP-sugar diphosphatase: STAUR_3076, STAUR_3396.
Deoxyuridine <=> Uracil. Deoxyuridine + Orthophosphate <=> Uracil + 2-Deoxy-D-ribose 1-phosphate (R02484, EC 2.4.2.2, 2.4.2.1). Catalysed by pyrimidine-nucleoside phosphorylase: pdp; purine-nucleoside phosphorylase: STAUR_6369; purine-nucleoside phosphorylase: deoD.
(R)-S-Lactoylglutathione <=> Methylglyoxal. (R)-S-Lactoylglutathione <=> Glutathione + Methylglyoxal (R02530, EC 4.4.1.5). Catalysed by lactoylglutathione lyase: STAUR_5296, STAUR_6506.
beta-D-Fructose 6-phosphate <=> alpha-D-Glucose 6-phosphate. alpha-D-Glucose 6-phosphate <=> beta-D-Fructose 6-phosphate (R02740, EC 5.3.1.9). Catalysed by glucose-6-phosphate isomerase: pgi.
2-Deoxy-D-ribose 5-phosphate <=> D-Glyceraldehyde 3-phosphate. 2-Deoxy-D-ribose 5-phosphate <=> D-Glyceraldehyde 3-phosphate + Acetaldehyde (R01066, EC 4.1.2.4). Catalysed by deoxyribose-phosphate aldolase: deoC (STAUR_6380).
3-Oxoacyl-[acyl-carrier protein] <=> (3R)-3-Hydroxyacyl-[acyl-carrier protein]. (3R)-3-Hydroxyacyl-[acyl-carrier protein] + NADP+ <=> 3-Oxoacyl-[acyl-carrier protein] + NADPH + H+ (R02767, EC 1.1.1.100). Catalysed by 3-oxoacyl-[acyl-carrier protein] reductase: STAUR_0276, STAUR_2087, STAUR_2729, STAUR_2769, STAUR_4743, fabG.
(3R)-3-Hydroxyacyl-[acyl-carrier protein] <=> trans-2,3-Dehydroacyl-[acyl-carrier protein]. (3R)-3-Hydroxyacyl-[acyl-carrier protein] <=> trans-2,3-Dehydroacyl-[acyl-carrier protein] + H2O (R10208, EC 4.2.1.59). Catalysed by 3-hydroxyacyl-[acyl-carrier-protein] dehydratase: STAUR_2764, fabZ.
UDP-N-acetylmuramoyl-L-alanine <=> UDP-N-acetylmuramoyl-L-alanyl-D-glutamate. ATP + UDP-N-acetylmuramoyl-L-alanine + D-Glutamate <=> ADP + Orthophosphate + UDP-N-acetylmuramoyl-L-alanyl-D-glutamate (R02783, EC 6.3.2.9). Catalysed by UDP-N-acetylmuramoylalanine--D-glutamate ligase: murD (STAUR_6264).
UDP-N-acetylmuramoyl-L-alanyl-gamma-D-glutamyl-L-lysine <=> UDPMurNAc(oyl-L-Ala-D-gamma-Glu-L-Lys-D-Ala-D-Ala). ATP + UDP-N-acetylmuramoyl-L-alanyl-gamma-D-glutamyl-L-lysine + D-Alanyl-D-alanine <=> ADP + Orthophosphate + UDPMurNAc(oyl-L-Ala-D-gamma-Glu-L-Lys-D-Ala-D-Ala) (R04573, EC 6.3.2.10). Catalysed by UDP-N-acetylmuramoyl-tripeptide--D-alanyl-D-alanine ligase: murF.
UDPMurNAc(oyl-L-Ala-D-gamma-Glu-L-Lys-D-Ala-D-Ala) <=> MurAc(oyl-L-Ala-D-gamma-Glu-L-Lys-D-Ala-D-Ala)-diphospho-undecaprenol. UDPMurNAc(oyl-L-Ala-D-gamma-Glu-L-Lys-D-Ala-D-Ala) + di-trans,poly-cis-Undecaprenyl phosphate <=> UMP + MurAc(oyl-L-Ala-D-gamma-Glu-L-Lys-D-Ala-D-Ala)-diphospho-undecaprenol (R05629, EC 2.7.8.13). Catalysed by phospho-N-acetylmuramoyl-pentapeptide-transferase: mraY.
MurAc(oyl-L-Ala-D-gamma-Glu-L-Lys-D-Ala-D-Ala)-diphospho-undecaprenol <=> Undecaprenyl-diphospho-N-acetylmuramoyl-(N-acetylglucosamine)-L-alanyl-gamma-D-glutamyl-L-lysyl-D-alanyl-D-alanine. MurAc(oyl-L-Ala-D-gamma-Glu-L-Lys-D-Ala-D-Ala)-diphospho-undecaprenol + UDP-N-acetyl-alpha-D-glucosamine <=> Undecaprenyl-diphospho-N-acetylmuramoyl-(N-acetylglucosamine)-L-alanyl-gamma-D-glutamyl-L-lysyl-D-alanyl-D-alanine + UDP (R05662, EC 2.4.1.227). Catalysed by UDP-N-acetylglucosamine--N-acetylmuramyl-(pentapeptide) pyrophosphoryl-undecaprenol N-acetylglucosamine transferase: murG.
XTP <=> Xanthosine 5'-phosphate. XTP + H2O <=> Xanthosine 5'-phosphate + Diphosphate (R02720, EC 3.6.1.66). Catalysed by XTP/dITP diphosphohydrolase: STAUR_2821.
5-Hydroxyindoleacetaldehyde <=> Serotonin. Serotonin + H2O + Oxygen <=> 5-Hydroxyindoleacetaldehyde + Ammonia + Hydrogen peroxide (R02908, EC 1.4.3.4). Catalysed by monoamine oxidase: STAUR_0502.
Pantetheine <=> Pantetheine 4'-phosphate. ATP + Pantetheine <=> ADP + Pantetheine 4'-phosphate (R02971, EC 2.7.1.33). Catalysed by type I pantothenate kinase: coaA; type III pantothenate kinase: coaX.
Leukotriene B4 <=> Leukotriene A4. Leukotriene A4 + H2O <=> Leukotriene B4 (R03057, EC 3.3.2.6). Catalysed by leukotriene-A4 hydrolase: STAUR_5908.
3-Mercaptolactate <=> Mercaptopyruvate. 3-Mercaptolactate + NAD+ <=> Mercaptopyruvate + NADH + H+ (R03104, EC 1.1.1.27). Catalysed by L-lactate dehydrogenase: ldh.
UDP-N-acetylmuramoyl-L-alanine <=> UDP-N-acetylmuramate. ATP + UDP-N-acetylmuramate + L-Alanine <=> ADP + Orthophosphate + UDP-N-acetylmuramoyl-L-alanine (R03193, EC 6.3.2.8). Catalysed by UDP-N-acetylmuramate--alanine ligase: murC (STAUR_6261).
O-Acetyl-L-homoserine <=> L-Cystathionine. O-Acetyl-L-homoserine + L-Cysteine <=> L-Cystathionine + Acetate (R03217, EC 2.5.1.48). Catalysed by cystathionine gamma-synthase: STAUR_2777.
4-Trimethylammoniobutanal <=> 4-Trimethylammoniobutanoate. 4-Trimethylammoniobutanal + NAD+ + H2O <=> 4-Trimethylammoniobutanoate + NADH + H+ (R03283, EC 1.2.1.3). Catalysed by aldehyde dehydrogenase (NAD+): STAUR_7780, STAUR_7781.
4-Trimethylammoniobutanoate <=> Carnitine. 4-Trimethylammoniobutanoate + 2-Oxoglutarate + Oxygen <=> Carnitine + Succinate + CO2 (R02397, EC 1.14.11.1). Catalysed by gamma-butyrobetaine dioxygenase: STAUR_2090.
2-Carboxy-2,5-dihydro-5-oxofuran-2-acetate <=> 3-Carboxy-cis,cis-muconate (R03307, EC 5.5.1.2). Catalysed by 3-carboxy-cis,cis-muconate cycloisomerase: pcaB (STAUR_1336).
3-Carboxy-cis,cis-muconate <=> 3,4-Dihydroxybenzoate. 3,4-Dihydroxybenzoate + Oxygen <=> 3-Carboxy-cis,cis-muconate (R01631, EC 1.13.11.3). Catalysed by protocatechuate 3,4-dioxygenase, alpha subunit: pcaG (STAUR_1337); protocatechuate 3,4-dioxygenase, beta subunit: STAUR_1338.
2-Carboxy-2,5-dihydro-5-oxofuran-2-acetate <=> 2-Oxo-2,3-dihydrofuran-5-acetate. 2-Carboxy-2,5-dihydro-5-oxofuran-2-acetate <=> 2-Oxo-2,3-dihydrofuran-5-acetate + CO2 (R03470, EC 4.1.1.44). Catalysed by 3-oxoadipate enol-lactonase / 4-carboxymuconolactone decarboxylase: pcaCD.
2',3'-Cyclic AMP <=> 3'-AMP. 2',3'-Cyclic AMP + H2O <=> 3'-AMP (R03537, EC 3.1.4.16). Catalysed by 2',3'-cyclic-nucleotide 2'-phosphodiesterase / 3'-nucleotidase: STAUR_4167.
3'-AMP <=> Adenosine. 3'-AMP + H2O <=> Adenosine + Orthophosphate (R01562, EC 3.1.3.6). Catalysed by 2',3'-cyclic-nucleotide 2'-phosphodiesterase / 3'-nucleotidase: STAUR_4167; 5'/3'-nucleotidase: surE, STAUR_5796.
2',3'-Cyclic UMP <=> 3'-UMP. 2',3'-Cyclic UMP + H2O <=> 3'-UMP (R03538, EC 3.1.4.16). Catalysed by 2',3'-cyclic-nucleotide 2'-phosphodiesterase / 3'-nucleotidase: STAUR_4167.
3'-UMP <=> Uridine. 3'-UMP + H2O <=> Uridine + Orthophosphate (R01877, EC 3.1.3.6). Catalysed by 2',3'-cyclic-nucleotide 2'-phosphodiesterase / 3'-nucleotidase: STAUR_4167; 5'/3'-nucleotidase: surE, STAUR_5796.
Carbamate <=> Carbamoyl phosphate. ATP + Carbamate <=> ADP + Carbamoyl phosphate (R01395, EC 6.3.5.5). Catalysed by carbamoyl-phosphate synthase large subunit: carB; carbamoyl-phosphate synthase small subunit: carA.
D-Allose 6-phosphate <=> D-Allulose 6-phosphate (R09030, EC 5.3.1.6). Catalysed by ribose 5-phosphate isomerase B: rpiB.
L-Selenocysteine <=> L-Alanine + Hydrogen selenide. L-Selenocysteine + Reduced acceptor <=> Hydrogen selenide + L-Alanine + Acceptor (R03599, EC 4.4.1.16). Catalysed by cysteine desulfurase / selenocysteine lyase: csd (STAUR_0537), sufS (STAUR_1772).
Hydrogen selenide <=> Selenophosphoric acid. ATP + Hydrogen selenide + H2O <=> AMP + Selenophosphoric acid + Orthophosphate (R03595, EC 2.7.9.3). Catalysed by selenide, water dikinase: selD (STAUR_2818).
Selenophosphoric acid <=> L-Selenocysteinyl-tRNA(Sec). L-Seryl-tRNA(Sec) + Selenophosphoric acid <=> L-Selenocysteinyl-tRNA(Sec) + Orthophosphate (R08219, EC 2.9.1.1). Catalysed by L-seryl-tRNA(Ser) seleniumtransferase: selA (STAUR_3809).
Glutaminyl-tRNA <=> L-Glutamine. ATP + L-Glutamine + tRNA(Gln) <=> AMP + Diphosphate + Glutaminyl-tRNA (R03652, EC 6.1.1.18). Catalysed by glutaminyl-tRNA synthetase: glnS (STAUR_2133).
5,6-Dihydroxyindole <=> Indole-5,6-quinone. 2 5,6-Dihydroxyindole + Oxygen <=> 2 Indole-5,6-quinone + 2 H2O (R04884, EC 1.14.18.1). Catalysed by tyrosinase: STAUR_8357.
Aminoacetone <=> Methylglyoxal. Aminoacetone + H2O + Oxygen <=> Methylglyoxal + Ammonia + Hydrogen peroxide (R02529, EC 1.4.3.21, 1.4.3.4). Catalysed by monoamine oxidase: STAUR_0502; primary-amine oxidase: STAUR_3973.
Phylloquinone <=> Phylloquinol. Phylloquinone + NADH + H+ <=> Phylloquinol + NAD+ (R03816, EC 1.6.5.2). Catalysed by NAD(P)H dehydrogenase (quinone): STAUR_7085.
Glutaminyl-tRNA <=> L-Glutamyl-tRNA(Gln). Glutaminyl-tRNA + L-Glutamate + Orthophosphate + ADP <=> L-Glutamyl-tRNA(Gln) + L-Glutamine + ATP + H2O (R03905, EC 6.3.5.7). Catalysed by aspartyl-tRNA(Asn)/glutamyl-tRNA(Gln) amidotransferase subunit A: gatA (STAUR_2266); aspartyl-tRNA(Asn)/glutamyl-tRNA(Gln) amidotransferase subunit B: gatB (STAUR_2267); aspartyl-tRNA(Asn)/glutamyl-tRNA(Gln) amidotransferase subunit C: gatC (STAUR_2265).
2',3'-Cyclic CMP <=> 3'-CMP. 2',3'-Cyclic CMP + H2O <=> 3'-CMP (R03929, EC 3.1.4.16). Catalysed by 2',3'-cyclic-nucleotide 2'-phosphodiesterase / 3'-nucleotidase: STAUR_4167.
3'-CMP <=> Cytidine. 3'-CMP + H2O <=> Cytidine + Orthophosphate (R02370, EC 3.1.3.6). Catalysed by 2',3'-cyclic-nucleotide 2'-phosphodiesterase / 3'-nucleotidase: STAUR_4167; 5'/3'-nucleotidase: surE, STAUR_5796.
3-Hydroxyisovaleryl-CoA <=> 3-Methylcrotonyl-CoA. 3-Hydroxyisovaleryl-CoA <=> 3-Methylcrotonyl-CoA + H2O (R04137, EC 4.2.1.17). Catalysed by 3-hydroxyacyl-CoA dehydrogenase / enoyl-CoA hydratase / 3-hydroxybutyryl-CoA epimerase: fadJ.
Globoside <=> alpha-D-Galactosyl-(1->4)-beta-D-galactosyl-(1->4)-beta-D-glucosyl-(1<->1)-ceramide. alpha-D-Galactosyl-(1->4)-beta-D-galactosyl-(1->4)-beta-D-glucosyl-(1<->1)-ceramide + N-Acetyl-D-galactosamine <=> Globoside + H2O (R04184, EC 3.2.1.52). Catalysed by hexosaminidase: STAUR_5314.
(2S,3S)-3-Hydroxy-2-methylbutanoyl-CoA <=> 2-Methylacetoacetyl-CoA. (2S,3S)-3-Hydroxy-2-methylbutanoyl-CoA + NAD+ <=> 2-Methylacetoacetyl-CoA + NADH + H+ (R04203, EC 1.1.1.35). Catalysed by 3-hydroxyacyl-CoA dehydrogenase / enoyl-CoA hydratase / 3-hydroxybutyryl-CoA epimerase: fadJ.
(2S,3S)-3-Hydroxy-2-methylbutanoyl-CoA <=> 2-Methylbut-2-enoyl-CoA. (2S,3S)-3-Hydroxy-2-methylbutanoyl-CoA <=> 2-Methylbut-2-enoyl-CoA + H2O (R04204, EC 4.2.1.17). Catalysed by 3-hydroxyacyl-CoA dehydrogenase / enoyl-CoA hydratase / 3-hydroxybutyryl-CoA epimerase: fadJ.
2-Methylbut-2-enoyl-CoA <=> (S)-2-Methylbutanoyl-CoA. (S)-2-Methylbutanoyl-CoA + Acceptor <=> 2-Methylbut-2-enoyl-CoA + Reduced acceptor (R03172, EC 1.3.8.1, 1.3.8.7). Catalysed by butyryl-CoA dehydrogenase: STAUR_4348; acyl-CoA dehydrogenase: STAUR_1559, STAUR_2944, STAUR_6588.
O-1-Alk-1-enyl-2-acyl-sn-glycero-3-phosphoethanolamine <=> 1-Alkenyl-2-acylglycerol. O-1-Alk-1-enyl-2-acyl-sn-glycero-3-phosphoethanolamine + H2O <=> 1-Alkenyl-2-acylglycerol + Ethanolamine phosphate (R07381, EC 3.1.4.3). Catalysed by phospholipase C: STAUR_3495.
O-1-Alk-1-enyl-2-acyl-sn-glycero-3-phosphoethanolamine <=> 2-Acyl-1-(1-alkenyl)-sn-glycero-3-phosphate. O-1-Alk-1-enyl-2-acyl-sn-glycero-3-phosphoethanolamine + H2O <=> 2-Acyl-1-(1-alkenyl)-sn-glycero-3-phosphate + Ethanolamine (R07385, EC 3.1.4.4). Catalysed by phospholipase D1/2: family.
N-Acetyl-D-galactosaminyl-(N-acetylneuraminyl)-D-galactosyl-D-glucosylceramide <=> GM3. N-Acetyl-D-galactosaminyl-(N-acetylneuraminyl)-D-galactosyl-D-glucosylceramide + H2O <=> GM3 + N-Acetyl-D-galactosamine (R04586, EC 3.2.1.52). Catalysed by hexosaminidase: STAUR_5314.
3-(3-Hydroxyphenyl)propanoic acid <=> 3-(2,3-Dihydroxyphenyl)propanoate. 3-(3-Hydroxyphenyl)propanoic acid + Oxygen + NADH + H+ <=> 3-(2,3-Dihydroxyphenyl)propanoate + H2O + NAD+ (R06786, EC 1.14.13.127). Catalysed by 3-(3-hydroxy-phenyl)propionate hydroxylase: STAUR_0075.
Phenylpropanoate <=> cis-3-(Carboxy-ethyl)-3,5-cyclo-hexadiene-1,2-diol. Phenylpropanoate + Oxygen + NADH + H+ <=> cis-3-(Carboxy-ethyl)-3,5-cyclo-hexadiene-1,2-diol + NAD+ (R06782, EC 1.14.12.19). Catalysed by 3-phenylpropionate/trans-cinnamate dioxygenase ferredoxin component: STAUR_3513.
5-Hydroxyindoleacetaldehyde <=> 5-Hydroxyindoleacetate. 5-Hydroxyindoleacetaldehyde + NAD+ + H2O <=> 5-Hydroxyindoleacetate + H+ + NADH (R04903, EC 1.2.1.3). Catalysed by aldehyde dehydrogenase (NAD+): STAUR_7780, STAUR_7781.
5-Hydroxykynurenamine <=> 4,6-Dihydroxyquinoline. 5-Hydroxykynurenamine + H2O + Oxygen <=> 4,6-Dihydroxyquinoline + Ammonia + Hydrogen peroxide + H2O (R04908, EC 1.4.3.4). Catalysed by monoamine oxidase: STAUR_0502.
5-Hydroxykynurenamine <=> 5-Hydroxykynurenine. 5-Hydroxykynurenamine + CO2 <=> 5-Hydroxykynurenine (R04909, EC 4.1.1.28). Catalysed by aromatic-L-amino-acid/L-tryptophan decarboxylase: STAUR_7203.
Se-Methyl-L-selenocysteine <=> Methaneselenol. Se-Methyl-L-selenocysteine + H2O <=> Pyruvate + Ammonia + Methaneselenol (R09366, EC 4.4.1.1). Catalysed by cystathionine gamma-lyase: STAUR_6626.
L-Selenocysteine <=> L-Selenocystathionine. O-Phosphorylhomoserine + L-Selenocysteine <=> L-Selenocystathionine + Orthophosphate (R04944, EC 2.5.1.48). Catalysed by cystathionine gamma-synthase: STAUR_2777.
Selenohomocysteine <=> L-Selenomethionine. Selenohomocysteine + 5-Methyltetrahydropteroyltri-L-glutamate <=> L-Selenomethionine + Tetrahydropteroyltri-L-glutamate (R09365, EC 2.1.1.13). Catalysed by 5-methyltetrahydrofolate--homocysteine methyltransferase: metH.
L-Selenomethionine <=> Methaneselenol. L-Selenomethionine + H2O <=> Methaneselenol + Ammonia + 2-Oxobutanoate (R04770, EC 4.4.1.1). Catalysed by cystathionine gamma-lyase: STAUR_6626.
L-Selenomethionine <=> Selenomethionyl-tRNA(Met). ATP + L-Selenomethionine + tRNA(Met) <=> AMP + Diphosphate + Selenomethionyl-tRNA(Met) (R04773, EC 6.1.1.10). Catalysed by methionyl-tRNA synthetase: metG (STAUR_5248).
L-Selenocysteine <=> L-Selenocystathionine. O-Succinyl-L-homoserine + L-Selenocysteine <=> L-Selenocystathionine + Succinate (R04946, EC 2.5.1.48). Catalysed by cystathionine gamma-synthase: STAUR_2777.
GA2 <=> Lactosylceramide. GA2 + H2O <=> Lactosylceramide + N-Acetyl-D-galactosamine (R03492, EC 3.2.1.52). Catalysed by hexosaminidase: STAUR_5314.
2',3'-Cyclic GMP <=> Guanosine 3'-phosphate. 2',3'-Cyclic GMP + H2O <=> Guanosine 3'-phosphate (R05135, EC 3.1.4.16). Catalysed by 2',3'-cyclic-nucleotide 2'-phosphodiesterase / 3'-nucleotidase: STAUR_4167.
Guanosine 3'-phosphate <=> Guanosine. Guanosine 3'-phosphate + H2O <=> Guanosine + Orthophosphate (R02148, EC 3.1.3.6). Catalysed by 2',3'-cyclic-nucleotide 2'-phosphodiesterase / 3'-nucleotidase: STAUR_4167; 5'/3'-nucleotidase: surE, STAUR_5796.
trans-3-Chloroacrylic acid <=> trans-3-Chloroallyl aldehyde. trans-3-Chloroallyl aldehyde + H2O <=> trans-3-Chloroacrylic acid + 2 H+ (R05237, EC 1.2.1.3). Catalysed by aldehyde dehydrogenase (NAD+): STAUR_7780, STAUR_7781.
trans-3-Chloroallyl aldehyde <=> trans-3-Chloro-2-propene-1-ol. trans-3-Chloro-2-propene-1-ol + NAD+ <=> trans-3-Chloroallyl aldehyde + NADH + H+ (R05233, EC 1.1.1.1). Catalysed by S-(hydroxymethyl)glutathione dehydrogenase / alcohol dehydrogenase: STAUR_5860; alcohol dehydrogenase, propanol-preferring: STAUR_2126.
cis-3-Chloroacrylic acid <=> cis-3-Chloroallyl aldehyde. cis-3-Chloroallyl aldehyde + H2O <=> cis-3-Chloroacrylic acid + 2 H+ (R05238, EC 1.2.1.3). Catalysed by aldehyde dehydrogenase (NAD+): STAUR_7780, STAUR_7781.
cis-3-Chloroallyl aldehyde <=> cis-3-Chloro-2-propene-1-ol. cis-3-Chloro-2-propene-1-ol + NAD+ <=> cis-3-Chloroallyl aldehyde + NADH + H+ (R05234, EC 1.1.1.1). Catalysed by S-(hydroxymethyl)glutathione dehydrogenase / alcohol dehydrogenase: STAUR_5860; alcohol dehydrogenase, propanol-preferring: STAUR_2126.
Chloroacetic acid <=> Chloroacetaldehyde. Chloroacetaldehyde + NAD+ + H2O <=> Chloroacetic acid + NADH + H+ (R05286, EC 1.2.1.3). Catalysed by aldehyde dehydrogenase (NAD+): STAUR_7780, STAUR_7781.
L-Allothreonine <=> Glycine. L-Allothreonine <=> Glycine + Acetaldehyde (R06171, EC 4.1.2.48). Catalysed by threonine aldolase: STAUR_2233.
1D-chiro-Inositol <=> 1-Keto-D-chiro-inositol. 1D-chiro-Inositol + NAD+ <=> 1-Keto-D-chiro-inositol + NADH + H+ (R09951, EC 1.1.1.369). Catalysed by myo-inositol 2-dehydrogenase / D-chiro-inositol 1-dehydrogenase: STAUR_6929.
Linamarin <=> Acetone cyanohydrin. Linamarin + H2O <=> Acetone cyanohydrin + beta-D-Glucose (R10040, EC 3.2.1.21). Catalysed by beta-glucosidase: STAUR_0096, celA, STAUR_3865, STAUR_4376, STAUR_5371, STAUR_8167; beta-glucosidase: STAUR_0867, STAUR_5372, STAUR_6015, bglA.
L-Allothreonine <=> L-2-Amino-3-oxobutanoic acid. L-Allothreonine + NADP+ <=> L-2-Amino-3-oxobutanoic acid + NADPH + H+ (R10851, EC 1.1.1.381). Catalysed by 3-hydroxy acid dehydrogenase / malonic semialdehyde reductase: STAUR_1393.
(S)-2-Aminobutanoate <=> 2-Oxobutanoate. (S)-2-Aminobutanoate + 2-Oxoglutarate <=> 2-Oxobutanoate + L-Glutamate (R10991, EC 2.6.1.42). Catalysed by branched-chain amino acid aminotransferase: STAUR_0785, ilvE, STAUR_6805.
(S)-2-Aminobutanoate <=> 2-Oxobutanoate. L-Alanine + 2-Oxobutanoate <=> Pyruvate + (S)-2-Aminobutanoate (R10992, EC 2.6.1.44). Catalysed by alanine-glyoxylate transaminase / (R)-3-amino-2-methylpropionate-pyruvate transaminase: STAUR_8044.
(S)-2-Aminobutanoate <=> gamma-L-Glutamyl-L-2-aminobutyrate. ATP + L-Glutamate + (S)-2-Aminobutanoate <=> ADP + Orthophosphate + gamma-L-Glutamyl-L-2-aminobutyrate (R10993, EC 6.3.2.2). Catalysed by glutamate---cysteine ligase: STAUR_0536, STAUR_6477.
gamma-L-Glutamyl-L-2-aminobutyrate <=> Ophthalmate. ATP + gamma-L-Glutamyl-L-2-aminobutyrate + Glycine <=> ADP + Orthophosphate + Ophthalmate (R10994, EC 6.3.2.3). Catalysed by glutathione synthase: gshB.
Isomaltose <=> D-Glucose. Isomaltose + H2O <=> alpha-D-Glucose + D-Glucose (R01718, EC 3.2.1.10). Catalysed by oligo-1,6-glucosidase: STAUR_3815.
Acyl-[acyl-carrier protein] <=> Acyl phosphate. Acyl-[acyl-carrier protein] + Orthophosphate <=> Acyl phosphate + Acyl-carrier protein (R12240, EC 2.3.1.274). Catalysed by phosphate acyltransferase: plsX (STAUR_3264).
Daidzin <=> Daidzein. Daidzin + H2O <=> Daidzein + beta-D-Glucose (R13051, EC 3.2.1.21). Catalysed by beta-glucosidase: STAUR_0096, celA, STAUR_3865, STAUR_4376, STAUR_5371, STAUR_8167; beta-glucosidase: STAUR_0867, STAUR_5372, STAUR_6015, bglA.
Acyl-[acyl-carrier protein] + Malonyl-[acyl-carrier protein] <=> 3-Oxoacyl-[acyl-carrier protein] + CO2 + Acyl-carrier protein (R02768, EC 2.3.1.179). Catalysed by 3-oxoacyl-[acyl-carrier-protein] synthase II: STAUR_2765, STAUR_4840, STAUR_5339, fabF, STAUR_6538.

## Other genes on the map
STAUR_1482: Fatty acid desaturase family protein [K00507; EC 1.14.19.1]
STAUR_6106: Delta-9 acyl-lipid desaturase 2 [K00507; EC 1.14.19.1]
STAUR_6107: Delta-9 acyl-lipid desaturase 1 [K00507; EC 1.14.19.1]
STAUR_6866: Fatty acid desaturase family protein [K00507; EC 1.14.19.1]
atpB (STAUR_8067): ATP synthase [K02108]
atpF (STAUR_8065): ATP synthase [K02109]
atpE (STAUR_8066): ATP synthase [K02110]
atpA (STAUR_0797): ATP synthase F1, alpha subunit [K02111; EC 7.1.2.2, 7.2.2.1]
atpD (STAUR_0943): ATP synthase subunit beta [K02112; EC 7.1.2.2, 7.2.2.1]
atpH (STAUR_0799): ATP synthase F1, delta subunit [K02113]
atpC (STAUR_0945): ATP synthase F1, epsilon subunit [K02114]
atpG (STAUR_0941): ATP synthase gamma chain [K02115]
STAUR_0343: Alternative Cytochrome c oxidase polypeptide I (Cytochrome BB3 subunit 1) [K02274; EC 7.1.1.9]
ctaD (STAUR_6780): Cytochrome c oxidase, subunit I [K02274; EC 7.1.1.9]
STAUR_0342: Cytochrome c oxidase subunit 2 [K02275; EC 7.1.1.9]
coxB (STAUR_6779): Cytochrome c oxidase, subunit II [K02275; EC 7.1.1.9]
coxC (STAUR_6781): Cytochrome c oxidase, subunit III [K02276; EC 7.1.1.9]
STAUR_6782: cytochrome c oxidase, subunit IV [K02277; EC 7.1.1.9]
nagB (STAUR_1418): Glucosamine-6-phosphate isomerase [K02564; EC 3.5.99.6]
STAUR_5558: Heptosyltransferase [K02849; EC 2.4.99.25]
STAUR_6268: penicillin-binding protein [K03587; EC 3.4.16.4]
mtgA (STAUR_6742): Monofunctional biosynthetic peptidoglycan transglycosylase [K03814; EC 2.4.99.28]
STAUR_0955: NADH dehydrogenase II [K03885; EC 1.6.5.9]
STAUR_1101: NADH dehydrogenase [K03885; EC 1.6.5.9]
STAUR_2245: NADH dehydrogenase [K03885; EC 1.6.5.9]
STAUR_7593: FAD-dependent pyridine nucleotide-disulfide oxidoreductase [K03885; EC 1.6.5.9]
STAUR_3644: Penicillin-binding protein [K05364]
STAUR_5933: Penicillin-binding protein, 1A family [K05366; EC 2.4.99.28, 3.4.16.4]
STAUR_6576: Penicillin-binding protein, 1A family [K05366; EC 2.4.99.28, 3.4.16.4]
pbpC (STAUR_3011): Penicillin-binding protein 1C [K05367; EC 2.4.99.28]
STAUR_3381: penicillin-binding protein 2 [K05515; EC 3.4.16.4]
STAUR_6730: penicillin-binding protein 2 [K05515; EC 3.4.16.4]
dacB (STAUR_1622): D-alanyl-D-alanine carboxypeptidase/D-alanyl-D-alanine-endopeptidase [K07259; EC 3.4.16.4, 3.4.21.-]
STAUR_4912: D-alanyl-D-alanine carboxypeptidase/D-alanyl-D-alanine-endopeptidase [K07259; EC 3.4.16.4, 3.4.21.-]
STAUR_2677: Beta-lactamase [K21469; EC 3.4.16.4]
gcd (STAUR_0105): Glucose 1-dehydrogenase [K22969; EC 1.1.1.47]
STAUR_4245: Oxidoreductase, short chain dehydrogenase/reductase family [K28561; EC 1.-.-.-]

Name of this pathway: Metabolic pathways - Stigmatella aurantiaca
KEGG pathway sur01100

## Modules complete in this genome
Valine/isoleucine biosynthesis, pyruvate => valine / 2-oxobutanoate => isoleucine (M00019)
Serine biosynthesis, glycerate-3P => serine (M00020)
Cysteine biosynthesis, serine => cysteine (M00021)
Tryptophan biosynthesis, chorismate => tryptophan (M00023)
C10-C20 isoprenoid biosynthesis, bacteria (M00364)
C10-C20 isoprenoid biosynthesis, archaea (M00365)
Histidine biosynthesis, PRPP => histidine (M00026)
Methionine degradation (M00035)
Pyrimidine degradation, uracil => beta-alanine, thymine => 3-aminoisobutanoate (M00046)
De novo purine biosynthesis, PRPP + glutamine => IMP (M00048)
Adenine ribonucleotide biosynthesis, IMP => ADP,ATP (M00049)
Guanine ribonucleotide biosynthesis, IMP => GDP,GTP (M00050)
Pyrimidine ribonucleotide biosynthesis, UMP => UDP/UTP,CDP/CTP (M00052)
Deoxyribonucleotide biosynthesis, ADP/GDP/CDP/UDP => dATP/dGTP/dCTP/dUTP (M00053)
beta-Oxidation, acyl-CoA synthesis (M00086)
Polyamine biosynthesis, arginine => agmatine => putrescine => spermidine (M00133)
CMP-KDO biosynthesis, ribulose-5P => CMP-KDO (M00063)
C1-unit interconversion, prokaryotes (M00140)
Cysteine biosynthesis, homocysteine + serine => cysteine (M00338)
NADH:quinone oxidoreductase, prokaryotes (M00144)
Citrate cycle, first carbon oxidation, oxaloacetate => 2-oxoglutarate (M00010)
Citrate cycle, second carbon oxidation, 2-oxoglutarate => oxaloacetate (M00011)
Glyoxylate cycle (M00012)
Glycolysis, core module involving three-carbon compounds (M00002)
Pentose phosphate pathway (Pentose phosphate cycle) (M00004)
PRPP biosynthesis, ribose-5P => PRPP (M00005)
Pentose phosphate pathway, oxidative phase, glucose-6P => ribulose-5P (M00006)
Glycolysis (Embden-Meyerhof pathway), glucose => pyruvate (M00001)
NAD biosynthesis, aspartate => quinolinate => NAD (M00115)
Glutathione biosynthesis, glutamate => glutathione (M00118)
Pentose phosphate pathway, non-oxidative phase, fructose-6P => ribose-5P (M00007)
Citrate cycle (TCA cycle, Krebs cycle) (M00009)
Proline biosynthesis, glutamate => proline (M00015)
Lysine biosynthesis, succinyl-DAP pathway, aspartate => lysine (M00016)
Threonine biosynthesis, aspartate => homoserine => threonine (M00018)
Coenzyme A biosynthesis, pantothenate => CoA (M00120)
Heme biosynthesis, plants and bacteria, glutamate => heme (M00121)
Biotin biosynthesis, pimeloyl-ACP/CoA => biotin (M00123)
Lycopene biosynthesis, geranylgeranyl-PP => lycopene (M00097)
Assimilatory sulfate reduction, sulfate => H2S (M00176)
Purine degradation, xanthine => urea (M00546)
Cytochrome c oxidase, prokaryotes (M00155)
Glycine cleavage system (M00621)
Trehalose biosynthesis, D-glucose-1P => trehalose (M00565)
Isoleucine biosynthesis, threonine => 2-oxobutanoate => isoleucine (M00570)
F-type ATPase, prokaryotes and chloroplasts (M00157)
Leucine biosynthesis, 2-oxoisovalerate => 2-oxoisocaproate (M00432)
Fatty acid biosynthesis, initiation (M00082)
Fatty acid biosynthesis, elongation (M00083)
CAM (Crassulacean acid metabolism), dark (M00168)
Pyruvate oxidation, pyruvate => acetyl-CoA (M00307)
beta-Oxidation (M00087)
Phosphatidylethanolamine (PE) biosynthesis, PA => PS => PE (M00093)
dTDP-L-Rha biosynthesis, Glc-1P => dTDP-L-Rha (M00793)
Glycogen biosynthesis, glucose-1P => glycogen/starch (M00854)
Lipoic acid biosynthesis, plants and bacteria, octanoyl-ACP => dihydrolipoyl-E2/H (M00881)
Molybdenum cofactor biosynthesis, GTP => molybdenum cofactor (M00880)
Pyrimidine deoxyribonucleotide biosynthesis, UDP => dTTP (M00938)
Proline degradation, proline => glutamate (M00970)
Proline metabolism (M00972)
UDP-GlcNAc biosynthesis, prokaryotes, Fru-6P => UDP-GlcNAc (M00909)
Adenine ribonucleotide degradation, AMP => Urate (M00958)
UDP-MurNAc biosynthesis, Fru-6P => UDP-MurNAc (M00995)
PreQ1 biosynthesis, GTP => 7-Aminomethyl-7-deazaguanine (M00988)
GDP-Man biosynthesis, Fru-6P => GDP-Man (M01000)
GDP-D-Rha biosynthesis, GDP-Man => GDP-D-Rha (M01018)

## Related pathways
Glycolysis / Gluconeogenesis; Citrate cycle (TCA cycle); Pentose phosphate pathway; Pentose and glucuronate interconversions; Fructose and mannose metabolism; Galactose metabolism; Ascorbate and aldarate metabolism; Fatty acid biosynthesis; Fatty acid degradation; Steroid biosynthesis; Ubiquinone and other terpenoid-quinone biosynthesis; Oxidative phosphorylation; Arginine biosynthesis; Purine metabolism; Pyrimidine metabolism; Alanine, aspartate and glutamate metabolism; Glycine, serine and threonine metabolism; Monobactam biosynthesis; Cysteine and methionine metabolism; Valine, leucine and isoleucine degradation; Valine, leucine and isoleucine biosynthesis; Lysine biosynthesis; Lysine degradation; Penicillin and cephalosporin biosynthesis; Arginine and proline metabolism; Carbapenem biosynthesis; Prodigiosin biosynthesis; Histidine metabolism; Tyrosine metabolism; Phenylalanine metabolism; Chlorocyclohexane and chlorobenzene degradation; Benzoate degradation; Fluorobenzoate degradation; Tryptophan metabolism; Phenylalanine, tyrosine and tryptophan biosynthesis; Novobiocin biosynthesis; beta-Alanine metabolism; Taurine and hypotaurine metabolism; Selenocompound metabolism; Cyanoamino acid metabolism; D-Amino acid metabolism; Glutathione metabolism; Starch and sucrose metabolism; Other glycan degradation; Amino sugar and nucleotide sugar metabolism; Streptomycin biosynthesis; Polyketide sugar unit biosynthesis; Acarbose and validamycin biosynthesis; Lipopolysaccharide biosynthesis; O-Antigen nucleotide sugar biosynthesis; O-Antigen repeat unit biosynthesis; Exopolysaccharide biosynthesis; Peptidoglycan biosynthesis; Teichoic acid biosynthesis; Glycerolipid metabolism; Inositol phosphate metabolism; Glycerophospholipid metabolism; Ether lipid metabolism; alpha-Linolenic acid metabolism; Sphingolipid metabolism; Pyruvate metabolism; Xylene degradation; Toluene degradation; Chloroalkane and chloroalkene degradation; Naphthalene degradation; Aminobenzoate degradation; Glyoxylate and dicarboxylate metabolism; Nitrotoluene degradation; Propanoate metabolism; Styrene degradation; Butanoate metabolism; C5-Branched dibasic acid metabolism; One carbon pool by folate; Methane metabolism; Carbon fixation by Calvin cycle; Other carbon fixation pathways; Thiamine metabolism; Riboflavin metabolism; Vitamin B6 metabolism; Nicotinate and nicotinamide metabolism; Pantothenate and CoA biosynthesis; Biotin metabolism; Lipoic acid metabolism; Folate biosynthesis; Atrazine degradation; Porphyrin metabolism; Terpenoid backbone biosynthesis; Carotenoid biosynthesis; Pinene, camphor and geraniol degradation; Sesquiterpenoid and triterpenoid biosynthesis; Nitrogen metabolism; Sulfur metabolism; Caprolactam degradation; Degradation of flavonoids; Steroid degradation; Biosynthesis of various other secondary metabolites; Biosynthesis of various plant secondary metabolites; Biosynthesis of unsaturated fatty acids; Biosynthesis of siderophore group nonribosomal peptides; Biosynthesis of vancomycin group antibiotics
